MGYG000308428.gff (ParkinsonLab/ChickenGIT_modeling): PWY-8017-2
Organism: an organism or community that the file does not name
7 reactions and 1 gene.

1. Phenyllactate:NAD+ oxidoreductase, EC 1.1.1.110, 1.1.1.222
   NAD + PLCT <-> H+ + NADH + Phenylpyruvate  (cytosol)
   Genes: MGYG000308428_58_16305_17240

2. Phenyllactate:NADP+ oxidoreductase, EC 1.1.1.110, 1.1.1.222
   NADP + PLCT <-> H+ + NADPH + Phenylpyruvate  (cytosol)
   Genes: MGYG000308428_58_16305_17240

3. Indolelactate:NAD+ oxidoreductase, EC 1.1.1.110, 1.1.1.222
   NAD + Indolelactate <-> H+ + NADH + Indolepyruvate  (cytosol)
   Genes: MGYG000308428_58_16305_17240

4. 4-hydroxyphenyllactate:NAD+ oxidoreductase, EC 1.1.1.110, 1.1.1.222
   NAD + HPL <-> H+ + NADH + p-hydroxyphenylpyruvate  (cytosol)
   Genes: MGYG000308428_58_16305_17240

5. (R)-3-(4-hydroxyphenyl)lactate:NAD+ 2-oxidoreductase, EC 1.1.1.110, 1.1.1.222
   NAD + (R)-3-(4-Hydroxyphenyl)lactate <-> H+ + NADH + p-hydroxyphenylpyruvate  (cytosol)
   Genes: MGYG000308428_58_16305_17240

6. 4-Hydroxyphenyllactate:NADP+ oxidoreductase, EC 1.1.1.110, 1.1.1.222
   NADP + HPL <-> H+ + NADPH + p-hydroxyphenylpyruvate  (cytosol)
   Genes: MGYG000308428_58_16305_17240

7. (R)-3-(4-hydroxyphenyl)lactate:NADP+ 2-oxidoreductase, EC 1.1.1.110, 1.1.1.222
   NADP + (R)-3-(4-Hydroxyphenyl)lactate <-> H+ + NADPH + p-hydroxyphenylpyruvate  (cytosol)
   Genes: MGYG000308428_58_16305_17240